One subsystem of target_model_Cluster30_nrps (kaist-sbml/gem), a genome-scale metabolic model of an organism or community that the file does not name: 9 reactions and 13 genes.

reaction | equation | compartment | EC | gene rule | PMID
alpha-L-arabinan arabinofuranohydrolase | H2O <=> Arabinan + L-Arabinose | cytoplasm | - | SAP1_RS34790 or SAP1_RS29700 | -
protein-N(pi)-phosphohistidine:N-acetylmuramate 6-phosphotransferase | Protein + N-acetylmuramate <=> Protein + N-acetylmuramate 6-phosphate | cytoplasm | - | SAP1_RS20335 | -
protein-N(pi)-phosphohistidine:D-glucosamine 6-phosphotransferase | Protein + 2-ammonio-2-deoxy-D-glucopyranose <=> D-Glucosamine 6-phosphate + Protein | cytoplasm | - | SAP1_RS20335 | -
R08860 | Protein + L-fucose <=> beta-L-fucose 1-phosphate(2-) + Protein | cytoplasm | - | SAP1_RS20335 | -
protein-N(pi)-phosphohistidine:N-acetyl-D-glucosamine 6-phosphotransferase | Protein + N-Acetyl-D-glucosamine <=> Protein + N-Acetyl-D-glucosamine 6-phosphate | cytoplasm | - | SAP1_RS20335 | -
Chitosan N-acetylglucosaminohydrolase | H2O <=> chitosan + D-Glucosaminide | cytoplasm | - | SAP1_RS10640 or SAP1_RS31955 | -
beta-D-glucosaminide glucosaminohydrolase | H2O <=> 2-ammonio-2-deoxy-D-glucopyranose + D-Glucosaminide | cytoplasm | - | SAP1_RS06620 | -
[1,4-(N-Acetyl-beta-D-glucosaminyl)]n glycanohydrolase | H2O <=> Chitin + N-Acetyl-D-glucosamine | cytoplasm | - | SAP1_RS16925 or SAP1_RS09275 or SAP1_RS35635 or SAP1_RS13515 or SAP1_RS15005 or SAP1_RS27170 or SAP1_RS29160 | -
[1,4-(N-Acetyl-beta-D-glucosaminyl)]n glycanohydrolase | H2O <=> Chitin + N-Acetyl-beta-D-glucosaminide | cytoplasm | - | SAP1_RS16925 or SAP1_RS09275 or SAP1_RS35635 or SAP1_RS13515 or SAP1_RS15005 or SAP1_RS27170 or SAP1_RS29160 | -

Genes: SAP1_RS34790, SAP1_RS29700, SAP1_RS20335, SAP1_RS10640, SAP1_RS31955, SAP1_RS16925, SAP1_RS09275, SAP1_RS35635, SAP1_RS13515, SAP1_RS15005, SAP1_RS27170, SAP1_RS29160, SAP1_RS06620

Subsystem: Amino sugar and nucleotide sugar metabolism